One subsystem of Path2Models BMID000000140911, a genome-scale metabolic model of Haloarcula hispanica (strain ATCC 33960 / DSM 4426 / JCM 8911 / NBRC 102182 / NCIMB 2187 / VKM B-1755): 8 reactions and 3 genes.
The model assigns no subsystems; reactions are grouped by the KEGG pathway of their KEGG reaction, so a group may be only a fragment of its pathway. Arrows are two-way because the pipeline did not curate directions.

1. 19-oxoandrostenedione,reduced-flavoprotein:oxygen oxidoreductase (aromatizing, formate-forming), EC 1.14.14.1
   H2O + an oxidized flavoprotein + estrone + formate <=> a reduced flavoprotein + 3,17-dioxoandrost-4-en-19-al + dioxygen  (intracellular)
   Genes: MetaCyc_GIY3_550_MONOMER or MetaCyc_GIY3_831_MONOMER

2. 19-oxotestosterone,reduced-flavoprotein:oxygen oxidoreductase (aromatizing, formate-forming), EC 1.14.14.1
   H2O + an oxidized flavoprotein + 17beta-estradiol + formate <=> a reduced flavoprotein + 19-oxo-testosterone + dioxygen  (intracellular)
   Genes: MetaCyc_GIY3_550_MONOMER or MetaCyc_GIY3_831_MONOMER

3. 19-hydroxyandrostenedione,reduced-flavoprotein:oxygen 19-oxidoreductase, EC 1.14.14.1
   2 H2O + an oxidized flavoprotein + 3,17-dioxoandrost-4-en-19-al <=> a reduced flavoprotein + dioxygen + 19-hydroxyandrost-4-ene-3,17-dione  (intracellular)
   Genes: MetaCyc_GIY3_550_MONOMER or MetaCyc_GIY3_831_MONOMER

4. 19-hydroxytestosterone,reduced-flavoprotein:oxygen 19-oxidoreductase, EC 1.14.14.1
   2 H2O + an oxidized flavoprotein + 19-oxo-testosterone <=> a reduced flavoprotein + 19-hydroxytestosterone + dioxygen  (intracellular)
   Genes: MetaCyc_GIY3_550_MONOMER or MetaCyc_GIY3_831_MONOMER

5. androstenedione,reduced-flavoprotein:oxygen 19-oxidoreductase, EC 1.14.14.1
   H2O + an oxidized flavoprotein + 19-hydroxyandrost-4-ene-3,17-dione <=> a reduced flavoprotein + androstenedione + dioxygen  (intracellular)
   Genes: MetaCyc_GIY3_550_MONOMER or MetaCyc_GIY3_831_MONOMER

6. testosterone,reduced-flavoprotein:oxygen 19-oxidoreductase, EC 1.14.14.1
   H2O + an oxidized flavoprotein + 19-hydroxytestosterone <=> a reduced flavoprotein + testosterone + dioxygen  (intracellular)
   Genes: MetaCyc_GIY3_550_MONOMER or MetaCyc_GIY3_831_MONOMER

7. Testosterone:NADP+ 17-oxidoreductase, EC 1.1.1.239, 1.1.1.51, 1.1.1.62, 1.1.1.63, 1.1.1.64
   H(+) + androstenedione + NADPH <=> testosterone + NADP(+)  (intracellular)
   Genes: MetaCyc_GIY3_3824_MONOMER

8. Pregnenolone:NAD+ 3-oxidoreductase, EC 1.1.1.145, 1.1.1.51, 5.3.3.1
   H(+) + NADH(2-) + progesterone <=> pregnenolone + NAD(+)  (intracellular)
   Genes: MetaCyc_GIY3_3824_MONOMER

Genes: MetaCyc_GIY3_3824_MONOMER, MetaCyc_GIY3_550_MONOMER, MetaCyc_GIY3_831_MONOMER

Subsystem: Steroid hormone biosynthesis